One subsystem of B_producta (DriesClose/Validation-PaRMMoSaHN), a genome-scale metabolic model of an organism or community that the file does not name: 4 reactions and 3 genes.

- S-Adenosyl-L-methionine + Zymosterol => H+ + S-Adenosyl-homocysteine + Fecosterol in the cytosol. S-Adenosyl-L-methionine:zymosterol C-methyltransferase (EC 2.1.1.41), encoded by OCPOBL_00305.
- H+ + NADPH + 5,7,22,24(28)-Ergostatetraenol => NADP + Ergosterol in the cytosol. ergosterol:NADP+ Delta24(24(1))-oxidoreductase (EC 1.3.1.71), encoded by OCPOBL_15855.
- 3 H+ + 3 O2 + 3 NADPH + Methostenol => 4 H2O + CO2 + 3 NADP + Lathosterol in the cytosol. rxn06655 (EC 1.1.1.170), encoded by OCPOBL_06040.
- S-Adenosyl-L-methionine + Cycloartenol => H+ + S-Adenosyl-homocysteine + 24-Methylenecycloartanol in the cytosol. rxn07312 (EC 2.1.1.41), encoded by OCPOBL_00305.

Subsystem: 24-epi-campesterol, fucosterol, and clionasterol biosynthesis (diatoms)